Path2Models BMID000000142181: Benzoate degradation
Organism: Ilumatobacter coccineum YM16-304
6 reactions and 22 genes.
The model assigns no subsystems; reactions are grouped by the KEGG pathway of their KEGG reaction, so a group may be only a fragment of its pathway. Arrows are two-way because the pipeline did not curate directions.

1. (S)-3-Hydroxybutanoyl-CoA hydro-lyase (MNXR1863_i), EC 4.2.1.-, 4.2.1.116, 4.2.1.17, 4.2.1.55
   H2O + crotonoyl-CoA(4-) ⇌ (S)-3-hydroxybutanoyl-CoA(4-)  (intracellular)
   Genes: YM304_00960 or YM304_09570 or YM304_11240 or YM304_12250 or YM304_17110 or YM304_22660 or YM304_30720 or YM304_33510 or YM304_36910
   KEGG R03026

2. (S)-3-Hydroxybutanoyl-CoA:NADP+ oxidoreductase (MNXR5688_i), EC 1.1.1.157, 1.1.1.35
   H(+) + acetoacetyl-CoA(4-) + NADPH ⇌ (S)-3-hydroxybutanoyl-CoA(4-) + NADP(+)  (intracellular)
   Genes: YM304_30610 or YM304_38120 or YM304_38840
   KEGG R01976

3. Acetyl-CoA:acetyl-CoA C-acetyltransferase (MNXR341_i), EC 2.3.1.16, 2.3.1.9
   CoA + acetoacetyl-CoA(4-) ⇌ 2 acetyl-CoA(4-)  (intracellular)
   Genes: YM304_01800 or YM304_10530 or YM304_12210 or YM304_13480 or YM304_15410 or YM304_32270 or YM304_37130
   KEGG R00238

4. R02601 (MNXR3976_i), EC 4.2.1.-, 4.2.1.80
   H2O + 2-Hydroxy-2,4-pentadienoate ⇌ 4-hydroxy-2-oxopentanoate  (intracellular)
   Genes: YM304_39990
   KEGG R02601

5. benzene,NADH:oxygene 1,2-oxidoreductase (MNXR7517_i), EC 1.14.12.3
   H(+) + NADH(2-) + benzene + dioxygen ⇌ cis-1,2-dihydrobenzene-1,2-diol + NAD(+)  (intracellular)
   Genes: YM304_13590
   KEGG R03543

6. 4-carboxymethylbut-3-en-4-olide enol-lactonohydrolase (MNXR4008_i), EC 3.1.1.24
   H2O + 5-oxo-4,5-dihydro-2-furylacetate ⇌ H(+) + 3-oxoadipate  (intracellular)
   Genes: YM304_37760
   KEGG R02991

Genes: YM304_00960, YM304_09570, YM304_11240, YM304_12250, YM304_17110, YM304_22660, YM304_30720, YM304_33510, YM304_36910, YM304_01800, YM304_10530, YM304_12210, YM304_13480, YM304_15410, YM304_32270, YM304_37130, YM304_39990, YM304_13590, YM304_30610, YM304_38120, YM304_38840, YM304_37760